Lactobacillus nasuensis JCM 17158 (Tjmoutinho/Lactobacillus): Atrazine degradation
Organism: Lacticaseibacillus nasuensis JCM 17158
4 reactions and 3 genes.
The model file names no subsystems; reactions are grouped by the subsystem or pathway that their identifiers have in BiGG, VMH, KEGG or MetaCyc, so a group may be only a fragment of its pathway.

1. rxn04779, EC 3.5.4.-
   H2O + H+ + Cyromazine ⇌ NH3 + N-Cyclopropylammeline  (cytosol)
   Genes: 1291734_._3_._peg_._2787

2. rxn04780, EC 3.5.4.-
   H2O + H+ + N-Cyclopropylammeline ⇌ NH3 + N-Cyclopropylammelide  (cytosol)
   Genes: 1291734_._3_._peg_._2787

3. rxn04781, EC 3.5.4.-
   H2O + H+ + N-Cyclopropylammelide ⇌ Cyanuric acid + Cyclopropylamine  (cytosol)
   Genes: 1291734_._3_._peg_._2787

4. biuret amidohydrolase, EC 3.5.1.84
   H2O + Biuret ⇌ NH3 + Allophanate  (cytosol)
   Genes: 1291734_._3_._peg_._3201 or 1291734_._3_._peg_._834

Genes: 1291734_._3_._peg_._2787, 1291734_._3_._peg_._3201, 1291734_._3_._peg_._834